Pathway: Metabolic pathways - Mycolicibacterium crocinum (part 5 of 9)
KEGG pathway mcro01100
Organism: Mycolicibacterium crocinum (Prokaryotes > Bacteria > Actinomycetota > Mycolicibacterium)
Derived from the reference map by orthology, which does not show that the pathway is active here.

Leucine degradation, leucine => acetoacetate + acetyl-CoA (module M00036, partly present)
Step 2: 4-Methyl-2-oxopentanoate + Enzyme N6-(lipoyl)lysine => [Dihydrolipoyllysine-residue (2-methylpropanoyl)transferase] S-(3-methylbutanoyl)dihydrolipoyllysine. 4-Methyl-2-oxopentanoate + Thiamin diphosphate <=> 3-Methyl-1-hydroxybutyl-ThPP + CO2 (R07601, EC 1.2.4.4). Catalysed by 2-oxoisovalerate dehydrogenase E1 component subunit alpha: pdhA (MI149_21180); 2-oxoisovalerate dehydrogenase E1 component subunit beta: MI149_21175. Then: 3-Methyl-1-hydroxybutyl-ThPP + Enzyme N6-(lipoyl)lysine <=> [Dihydrolipoyllysine-residue (2-methylpropanoyl)transferase] S-(3-methylbutanoyl)dihydrolipoyllysine + Thiamin diphosphate (R07602, EC 1.2.4.4). Catalysed by 2-oxoisovalerate dehydrogenase E1 component subunit alpha: pdhA; 2-oxoisovalerate dehydrogenase E1 component subunit beta: MI149_21175.
Step 3: [Dihydrolipoyllysine-residue (2-methylpropanoyl)transferase] S-(3-methylbutanoyl)dihydrolipoyllysine <=> 3-Methylbutanoyl-CoA + Enzyme N6-(dihydrolipoyl)lysine. 3-Methylbutanoyl-CoA + Enzyme N6-(dihydrolipoyl)lysine <=> CoA + [Dihydrolipoyllysine-residue (2-methylpropanoyl)transferase] S-(3-methylbutanoyl)dihydrolipoyllysine (R04097, EC 2.3.1.168). Catalysed by 2-oxoisovalerate dehydrogenase E2 component (dihydrolipoyl transacylase): MI149_21170.
Step 4: Enzyme N6-(dihydrolipoyl)lysine <=> Enzyme N6-(lipoyl)lysine. Reaction R07618 (lpdA), as in step 6 of module M00009.
Step 5: From the product of step 3: 3-Methylbutanoyl-CoA <=> 3-Methylcrotonyl-CoA. 3-Methylbutanoyl-CoA + FAD <=> 3-Methylcrotonyl-CoA + FADH2 (R04095, EC 1.3.8.7). Catalysed by acyl-CoA dehydrogenase: MI149_01200, MI149_01525, MI149_02000, MI149_02990, MI149_10545, MI149_10635, MI149_13575, MI149_15445, MI149_21395, MI149_21650, MI149_21875, MI149_21890, MI149_24030, MI149_27675, MI149_27745.
Step 6: 3-Methylcrotonyl-CoA <=> 3-Methylglutaconyl-CoA. ATP + 3-Methylcrotonyl-CoA + HCO3- <=> ADP + Orthophosphate + 3-Methylglutaconyl-CoA (R04138, EC 6.4.1.4). Catalysed by 3-methylcrotonyl-CoA carboxylase alpha subunit: MI149_21200; 3-methylcrotonyl-CoA carboxylase beta subunit: MI149_21205.
Step 7: 3-Methylglutaconyl-CoA <=> (S)-3-Hydroxy-3-methylglutaryl-CoA. Reaction R02085. No gene is listed for this step.
Step 8: (S)-3-Hydroxy-3-methylglutaryl-CoA <=> Acetoacetate. (S)-3-Hydroxy-3-methylglutaryl-CoA <=> Acetyl-CoA + Acetoacetate (R01360, EC 4.1.3.4). Catalysed by hydroxymethylglutaryl-CoA lyase: MI149_10615.

Menaquinone biosynthesis, chorismate (+ polyprenyl-PP) => menaquinol (module M00116, partly present)
Step 1: Chorismate <=> Isochorismate (R01717, EC 5.4.4.2). Catalysed by isochorismate synthase: MI149_08715.
Step 2: Isochorismate <=> 2-Succinyl-5-enolpyruvyl-6-hydroxy-3-cyclohexene-1-carboxylate. Isochorismate + 2-Oxoglutarate <=> 2-Succinyl-5-enolpyruvyl-6-hydroxy-3-cyclohexene-1-carboxylate + CO2 (R08165, EC 2.2.1.9). Catalysed by 2-succinyl-5-enolpyruvyl-6-hydroxy-3-cyclohexene-1-carboxylate synthase: menD (MI149_04680).
Step 3: 2-Succinyl-5-enolpyruvyl-6-hydroxy-3-cyclohexene-1-carboxylate <=> (1R,6R)-6-Hydroxy-2-succinylcyclohexa-2,4-diene-1-carboxylate. Reaction R08166. No gene is listed for this step.
Step 4: (1R,6R)-6-Hydroxy-2-succinylcyclohexa-2,4-diene-1-carboxylate <=> 2-Succinylbenzoate. 2-Succinylbenzoate + H2O <=> (1R,6R)-6-Hydroxy-2-succinylcyclohexa-2,4-diene-1-carboxylate (R04031, EC 4.2.1.113). Catalysed by o-succinylbenzoate synthase: MI149_04635, MI149_16240.
Step 5: 2-Succinylbenzoate <=> 2-Succinylbenzoyl-CoA. ATP + 2-Succinylbenzoate + CoA <=> AMP + Diphosphate + 2-Succinylbenzoyl-CoA (R04030, EC 6.2.1.26). Catalysed by o-succinylbenzoate---CoA ligase: menE (MI149_04560).
Step 6: 2-Succinylbenzoyl-CoA <=> 1,4-Dihydroxy-2-naphthoyl-CoA. 2-Succinylbenzoyl-CoA <=> 1,4-Dihydroxy-2-naphthoyl-CoA + H2O (R07263, EC 4.1.3.36). Catalysed by naphthoate synthase: MI149_04595.
Step 7: 1,4-Dihydroxy-2-naphthoyl-CoA <=> 1,4-Dihydroxy-2-naphthoate. 1,4-Dihydroxy-2-naphthoyl-CoA + H2O <=> 1,4-Dihydroxy-2-naphthoate + CoA (R07262, EC 3.1.2.28). Catalysed by 1,4-dihydroxy-2-naphthoyl-CoA hydrolase: MI149_17025.
Step 8: 1,4-Dihydroxy-2-naphthoate + all-trans-Polyprenyl diphosphate <=> Demethylmenaquinol. all-trans-Polyprenyl diphosphate + 1,4-Dihydroxy-2-naphthoate <=> Demethylmenaquinol + Diphosphate + CO2 (R10757, EC 2.5.1.74). Catalysed by 1,4-dihydroxy-2-naphthoate polyprenyltransferase: MI149_04460.
Step 9: Demethylmenaquinol <=> Menaquinol. Demethylmenaquinol + S-Adenosyl-L-methionine <=> Menaquinol + S-Adenosyl-L-homocysteine (R09736, EC 2.1.1.163). Catalysed by demethylmenaquinone methyltransferase / 2-methoxy-6-polyprenyl-1,4-benzoquinol methylase: MI149_04705.

Methionine biosynthesis, aspartate => homoserine => methionine (module M00017, partly present)
Step 1: L-Aspartate <=> 4-Phospho-L-aspartate. Reaction R00480 (MI149_27245), as in step 1 of module M00016.
Step 2: 4-Phospho-L-aspartate <=> L-Aspartate 4-semialdehyde. Reaction R02291 (MI149_27240), as in step 2 of module M00016.
Step 3: L-Aspartate 4-semialdehyde <=> L-Homoserine. Reaction R01773 (MI149_22415), as in step 3 of module M00018. Alternatively: Reaction R01775 (MI149_22415), as in step 3 of module M00018.
Step 4: L-Homoserine <=> O-Succinyl-L-homoserine. Succinyl-CoA + L-Homoserine <=> CoA + O-Succinyl-L-homoserine (R01777, EC 2.3.1.46). Catalysed by homoserine O-acetyltransferase/O-succinyltransferase: MI149_07730.
Step 5: O-Succinyl-L-homoserine <=> L-Cystathionine. O-Succinyl-L-homoserine + L-Cysteine <=> L-Cystathionine + Succinate (R03260, EC 2.5.1.48). Catalysed by cystathionine gamma-synthase: MI149_06555.
Step 6: From the product of step 3: L-Homoserine <=> O-Phospho-L-homoserine. Reaction R01771 (thrB), as in step 4 of module M00018.
Step 7: O-Phospho-L-homoserine <=> L-Cystathionine. Reaction R13363. No gene is listed for this step.
Step 8: L-Cystathionine <=> L-Homocysteine. Reaction R01286. No gene is listed for this step.
Step 9: L-Homocysteine <=> L-Methionine. 5-Methyltetrahydrofolate + L-Homocysteine <=> Tetrahydrofolate + L-Methionine (R00946, EC 2.1.1.13). Catalysed by 5-methyltetrahydrofolate--homocysteine methyltransferase: metH (MI149_18570).

Tryptophan biosynthesis, chorismate => tryptophan (module M00023, partly present)
Step 1: Chorismate <=> Anthranilate. Chorismate + Ammonia <=> Anthranilate + Pyruvate + H2O (R00985, EC 4.1.3.27). Catalysed by anthranilate synthase component I: MI149_14685. Alternatively: Chorismate + L-Glutamine <=> Anthranilate + Pyruvate + L-Glutamate (R00986, EC 4.1.3.27). Catalysed by anthranilate synthase component I: MI149_14685.
Step 2: Anthranilate <=> N-(5-Phospho-D-ribosyl)anthranilate. N-(5-Phospho-D-ribosyl)anthranilate + Diphosphate <=> Anthranilate + 5-Phospho-alpha-D-ribose 1-diphosphate (R01073, EC 2.4.2.18). Catalysed by anthranilate phosphoribosyltransferase: trpD (MI149_18970).
Step 3: N-(5-Phospho-D-ribosyl)anthranilate <=> 1-(2-Carboxyphenylamino)-1-deoxy-D-ribulose 5-phosphate (R03509, EC 5.3.1.24). Catalysed by phosphoribosylanthranilate isomerase: MI149_24415; phosphoribosyl isomerase A: priA.
Step 4: 1-(2-Carboxyphenylamino)-1-deoxy-D-ribulose 5-phosphate <=> Indoleglycerol phosphate. 1-(2-Carboxyphenylamino)-1-deoxy-D-ribulose 5-phosphate <=> Indoleglycerol phosphate + CO2 + H2O (R03508, EC 4.1.1.48). Catalysed by indole-3-glycerol phosphate synthase: trpC (MI149_14695).
Step 5: Indoleglycerol phosphate <=> L-Tryptophan. L-Serine + Indoleglycerol phosphate <=> L-Tryptophan + D-Glyceraldehyde 3-phosphate + H2O (R02722, EC 4.2.1.20). Catalysed by tryptophan synthase alpha chain: trpA (MI149_14705); tryptophan synthase beta chain: trpB (MI149_14700).

De novo pyrimidine biosynthesis, glutamine (+ PRPP) => UMP (module M00051, partly present)
Step 1: L-Glutamine <=> Carbamoyl phosphate. Reaction R00575 (carB, carA), as in step 2 of module M00978.
Step 2: Carbamoyl phosphate <=> N-Carbamoyl-L-aspartate. Carbamoyl phosphate + L-Aspartate <=> Orthophosphate + N-Carbamoyl-L-aspartate (R01397, EC 2.1.3.2). Catalysed by aspartate carbamoyltransferase catalytic subunit: MI149_13785.
Step 3: N-Carbamoyl-L-aspartate <=> (S)-Dihydroorotate. (S)-Dihydroorotate + H2O <=> N-Carbamoyl-L-aspartate (R01993, EC 3.5.2.3). Catalysed by dihydroorotase: MI149_13790.
Step 4: (S)-Dihydroorotate <=> Orotate. (S)-Dihydroorotate + Quinone <=> Orotate + Hydroquinone (R01868, EC 1.3.5.2). Catalysed by dihydroorotate dehydrogenase: MI149_18640.
Step 5: Orotate + 5-Phospho-alpha-D-ribose 1-diphosphate <=> Orotidine 5'-phosphate. Orotidine 5'-phosphate + Diphosphate <=> Orotate + 5-Phospho-alpha-D-ribose 1-diphosphate (R01870, EC 2.4.2.10). Catalysed by orotate phosphoribosyltransferase: pyrE (MI149_03135).
Step 6: Orotidine 5'-phosphate <=> UMP. Orotidine 5'-phosphate <=> UMP + CO2 (R00965, EC 4.1.1.23). Catalysed by orotidine-5'-phosphate decarboxylase: pyrF (MI149_13810).

F420 biosynthesis, archaea (module M00378, partly present)
Step 1: 5-Amino-6-(1-D-ribitylamino)uracil <=> 5-Amino-5-(4-hydroxybenzyl)-6-(D-ribitylimino)-5,6-dihydrouracil. 5-Amino-6-(1-D-ribitylamino)uracil + L-Tyrosine + S-Adenosyl-L-methionine <=> 5-Amino-5-(4-hydroxybenzyl)-6-(D-ribitylimino)-5,6-dihydrouracil + Iminoglycine + L-Methionine + 5'-Deoxyadenosine (R12161, EC 2.5.1.147). Catalysed by FO synthase: MI149_23265.
Step 2: 5-Amino-5-(4-hydroxybenzyl)-6-(D-ribitylimino)-5,6-dihydrouracil <=> 7,8-Didemethyl-8-hydroxy-5-deazariboflavin. 5-Amino-5-(4-hydroxybenzyl)-6-(D-ribitylimino)-5,6-dihydrouracil + S-Adenosyl-L-methionine <=> 7,8-Didemethyl-8-hydroxy-5-deazariboflavin + Ammonia + L-Methionine + 5'-Deoxyadenosine (R12162, EC 4.3.1.32). Catalysed by FO synthase: MI149_23265.
Step 3: New starting compound: (2S)-2-Phospholactate <=> (2S)-Lactyl-2-diphospho-5'-guanosine. (2S)-2-Phospholactate + GTP <=> (2S)-Lactyl-2-diphospho-5'-guanosine + Diphosphate (R09397, EC 2.7.7.68). Catalysed by 2-phospho-L-lactate/phosphoenolpyruvate guanylyltransferase: cofC (MI149_11010).
Step 4: (2S)-Lactyl-2-diphospho-5'-guanosine + 7,8-Didemethyl-8-hydroxy-5-deazariboflavin <=> Coenzyme F420-0. 7,8-Didemethyl-8-hydroxy-5-deazariboflavin + (2S)-Lactyl-2-diphospho-5'-guanosine <=> Coenzyme F420-0 + GMP (R09398, EC 2.7.8.28). Catalysed by LPPG:FO 2-phospho-L-lactate transferase: cofD (MI149_08405).
Step 5: Coenzyme F420-0 <=> Coenzyme F420-1. Coenzyme F420-0 + GTP + L-Glutamate <=> Coenzyme F420-1 + GDP + Orthophosphate (R09399, EC 6.3.2.31). Catalysed by dehydro coenzyme F420 reductase / coenzyme F420-0:L-glutamate ligase / coenzyme F420-1:gamma-L-glutamate ligase: MI149_08400.
Step 6: Coenzyme F420-1 <=> Coenzyme F420. Coenzyme F420-1 + GTP + L-Glutamate <=> Coenzyme F420 + GDP + Orthophosphate (R09400, EC 6.3.2.34). Catalysed by dehydro coenzyme F420 reductase / coenzyme F420-0:L-glutamate ligase / coenzyme F420-1:gamma-L-glutamate ligase: MI149_08400.

Thiamine biosynthesis, prokaryotes, AIR (+ DXP/glycine) => TMP/TPP (module M00895, partly present)
Step 1: Sulfur-carrier protein <=> Adenylyl-[sulfur-carrier protein]. Reaction R07459. No gene is listed for this step.
Step 2: Adenylyl-[sulfur-carrier protein] <=> Thiocarboxy-[sulfur-carrier protein]. Reaction R07461. No gene is listed for this step.
Step 3: New starting compound: Glycine <=> Iminoglycine. Glycine + Oxygen <=> Iminoglycine + Hydrogen peroxide (R07463, EC 1.4.3.19). Catalysed by glycine oxidase: thiO (MI149_03595).
Step 4: 1-Deoxy-D-xylulose 5-phosphate + Iminoglycine + Thiocarboxy-[sulfur-carrier protein] <=> 2-[(2R,5Z)-2-Carboxy-4-methylthiazol-5(2H)-ylidene]ethyl phosphate. 1-Deoxy-D-xylulose 5-phosphate + Iminoglycine + Thiocarboxy-[sulfur-carrier protein] <=> 2-[(2R,5Z)-2-Carboxy-4-methylthiazol-5(2H)-ylidene]ethyl phosphate + Sulfur-carrier protein + 2 H2O (R10247, EC 2.8.1.10). Catalysed by thiazole synthase: MI149_03605.
Step 5: 2-[(2R,5Z)-2-Carboxy-4-methylthiazol-5(2H)-ylidene]ethyl phosphate <=> 2-(2-Carboxy-4-methylthiazol-5-yl)ethyl phosphate. Reaction R09977. No gene is listed for this step.
Step 6: New starting compound: Aminoimidazole ribotide <=> 4-Amino-2-methyl-5-(phosphooxymethyl)pyrimidine. Aminoimidazole ribotide + S-Adenosyl-L-methionine <=> 4-Amino-2-methyl-5-(phosphooxymethyl)pyrimidine + 5'-Deoxyadenosine + L-Methionine + Formate + CO (R03472, EC 4.1.99.17). Catalysed by phosphomethylpyrimidine synthase: thiC (MI149_03680).
Step 7: 4-Amino-2-methyl-5-(phosphooxymethyl)pyrimidine <=> 4-Amino-5-hydroxymethyl-2-methylpyrimidine diphosphate. ATP + 4-Amino-2-methyl-5-(phosphooxymethyl)pyrimidine <=> ADP + 4-Amino-5-hydroxymethyl-2-methylpyrimidine diphosphate (R04509, EC 2.7.4.7). Catalysed by hydroxymethylpyrimidine/phosphomethylpyrimidine kinase: thiD (MI149_03675).
Step 8: 4-Amino-5-hydroxymethyl-2-methylpyrimidine diphosphate + 2-(2-Carboxy-4-methylthiazol-5-yl)ethyl phosphate <=> Thiamin monophosphate. 4-Amino-5-hydroxymethyl-2-methylpyrimidine diphosphate + 2-(2-Carboxy-4-methylthiazol-5-yl)ethyl phosphate <=> Thiamin monophosphate + Diphosphate + CO2 (R10712, EC 2.5.1.3). Catalysed by thiamine-phosphate pyrophosphorylase: thiE (MI149_03590).
Step 9: Thiamin monophosphate <=> Thiamin diphosphate. ATP + Thiamin monophosphate <=> ADP + Thiamin diphosphate (R00617, EC 2.7.4.16). Catalysed by thiamine-monophosphate kinase: MI149_11040.

Glyoxylate cycle (module M00012, partly present)
Step 1: Acetyl-CoA + Oxaloacetate <=> Citrate. Reaction R00351 (MI149_24685, MI149_24710), as in step 1 of module M00009.
Step 2: Citrate <=> cis-Aconitate. Reaction R01325 (acnA), as in step 2 of module M00009.
Step 3: cis-Aconitate <=> Isocitrate. Reaction R01900 (acnA), as in step 2 of module M00009.
Step 4: Isocitrate <=> Glyoxylate. Isocitrate <=> Succinate + Glyoxylate (R00479, EC 4.1.3.1). Catalysed by isocitrate/methylisocitrate lyase: aceA (MI149_04065), aceA (MI149_17520).
Step 5: Acetyl-CoA + Glyoxylate <=> (S)-Malate. (S)-Malate + CoA <=> Acetyl-CoA + H2O + Glyoxylate (R00472, EC 2.3.3.9). Catalysed by malate synthase: MI149_17075.
Step 6: (S)-Malate <=> Oxaloacetate. Reaction R00342. No gene is listed for this step.

Trehalose biosynthesis, D-glucose-1P => trehalose (module M00565, partly present)
Step 1: D-Glucose 1-phosphate <=> ADP-glucose. Reaction R00948 (glgC), as in step 3 of module M00854.
Step 2: ADP-glucose <=> Amylose. Reaction R02421. No gene is listed for this step.
Step 3: Amylose <=> Starch. Reaction R02110 (glgB, MI149_09490), as in step 5 of module M00854.
Step 4: Starch <=> Maltodextrin. Starch + n H2O <=> (n+1) Maltodextrin (R11261, EC 3.2.1.68). Catalysed by isoamylase: glgX (MI149_01245), glgX (MI149_14545).
Step 5: Maltodextrin <=> 1-alpha-D-[(1->4)-alpha-D-Glucosyl](n-1)-alpha-D-glucopyranoside (R01824, EC 5.4.99.15). Catalysed by (1->4)-alpha-D-glucan 1-alpha-D-glucosylmutase: treY (MI149_14540).
Step 6: 1-alpha-D-[(1->4)-alpha-D-Glucosyl](n-1)-alpha-D-glucopyranoside <=> alpha,alpha-Trehalose. 1-alpha-D-[(1->4)-alpha-D-Glucosyl](n-1)-alpha-D-glucopyranoside + H2O <=> alpha,alpha-Trehalose + Maltodextrin (R11256, EC 3.2.1.141). Catalysed by maltooligosyltrehalose trehalohydrolase: treZ (MI149_14535).

Methylcitrate cycle (module M00982, partly present)
Step 1: Oxaloacetate + Propanoyl-CoA <=> 2-Methylcitrate. Reaction R00931. No gene is listed for this step.
Step 2: 2-Methylcitrate <=> 2-Methyl-trans-aconitate. Reaction R11263. No gene is listed for this step.
Step 3: 2-Methyl-trans-aconitate <=> (Z)-But-2-ene-1,2,3-tricarboxylate. Reaction R11264. No gene is listed for this step.
Step 4: (Z)-But-2-ene-1,2,3-tricarboxylate <=> (2S,3R)-3-Hydroxybutane-1,2,3-tricarboxylate. (2S,3R)-3-Hydroxybutane-1,2,3-tricarboxylate <=> (Z)-But-2-ene-1,2,3-tricarboxylate + H2O (R04425, EC 4.2.1.99). Catalysed by aconitate hydratase A / 2-methylisocitrate dehydratase: acnA.
Step 5: (2S,3R)-3-Hydroxybutane-1,2,3-tricarboxylate <=> Succinate. (2S,3R)-3-Hydroxybutane-1,2,3-tricarboxylate <=> Pyruvate + Succinate (R00409, EC 4.1.3.30). Catalysed by isocitrate/methylisocitrate lyase: aceA.
Step 6: Succinate <=> Fumarate. Reaction R02164 (MI149_00670, MI149_02255, sdhA, MI149_02250, MI149_07855, sdhC, MI149_07865), as in step 8 of module M00009.
Step 7: Fumarate <=> (S)-Malate. Reaction R01082 (MI149_06665), as in step 9 of module M00009.
Step 8: (S)-Malate <=> Oxaloacetate. Reaction R00361 (mqo), as in step 10 of module M00009.

Purine degradation, xanthine => urea (module M00546, partly present)
Step 1: Xanthine <=> Urate. Reaction R02103 (MI149_18100, MI149_18090, MI149_18095), as in step 7 of module M00958.
Step 2: Urate <=> 5-Hydroxyisourate. Reaction R02106 or R09514. No gene is listed for this step.
Step 3: 5-Hydroxyisourate <=> 5-Hydroxy-2-oxo-4-ureido-2,5-dihydro-1H-imidazole-5-carboxylate. Reaction R06601. No gene is listed for this step.
Step 4: 5-Hydroxy-2-oxo-4-ureido-2,5-dihydro-1H-imidazole-5-carboxylate <=> (S)-Allantoin. 5-Hydroxy-2-oxo-4-ureido-2,5-dihydro-1H-imidazole-5-carboxylate <=> (S)-Allantoin + CO2 (R06604, EC 4.1.1.97). Catalysed by 2-oxo-4-hydroxy-4-carboxy-5-ureidoimidazoline decarboxylase: MI149_26665.
Step 5: (S)-Allantoin <=> Allantoate. (S)-Allantoin + H2O <=> Allantoate (R02425, EC 3.5.2.5). Catalysed by allantoinase: allB (MI149_17255); allantoinase: puuE (MI149_26700).
Step 6: Allantoate <=> Urea. Allantoate + H2O <=> (S)-Ureidoglycolate + Urea (R02422, EC 3.5.3.4). Catalysed by allantoicase: MI149_17245.

Ketone body biosynthesis, acetyl-CoA => acetoacetate/3-hydroxybutyrate/acetone (module M00088, partly present)
Step 1: Acetyl-CoA <=> Acetoacetyl-CoA. Reaction R00238 (MI149_02170, MI149_06525, MI149_07840, MI149_16885, MI149_21660, MI149_21745, MI149_22225, MI149_24120, MI149_24430, MI149_24890, MI149_25150, MI149_25205, MI149_26090, MI149_26225, MI149_26290, MI149_06435, MI149_06900, MI149_13495, MI149_15980, MI149_21880, MI149_21945), as in step 28 of module M00087.
Step 2: Acetoacetyl-CoA + Acetyl-CoA <=> (S)-3-Hydroxy-3-methylglutaryl-CoA. (S)-3-Hydroxy-3-methylglutaryl-CoA + CoA <=> Acetyl-CoA + H2O + Acetoacetyl-CoA (R01978, EC 2.3.3.10). Catalysed by hydroxymethylglutaryl-CoA synthase: MI149_21750.
Step 3: (S)-3-Hydroxy-3-methylglutaryl-CoA <=> Acetoacetate + Acetyl-CoA. Reaction R01360 (MI149_10615), as in step 8 of module M00036.
Step 4: Acetoacetate <=> (R)-3-Hydroxybutanoate. (R)-3-Hydroxybutanoate + NAD+ <=> Acetoacetate + NADH + H+ (R01361, EC 1.1.1.30). Catalysed by 3-hydroxybutyrate dehydrogenase: MI149_26335.
Step 5: From the product of step 3: Acetoacetate <=> Acetone. Reaction R01366. No gene is listed for this step.

Molybdenum cofactor biosynthesis, GTP => molybdenum cofactor (module M00880, partly present)
Step 1: GTP <=> (8S)-3',8-Cyclo-7,8-dihydroguanosine 5'-triphosphate. GTP + S-Adenosyl-L-methionine + Reduced acceptor <=> (8S)-3',8-Cyclo-7,8-dihydroguanosine 5'-triphosphate + 5'-Deoxyadenosine + L-Methionine + Acceptor (R09394, EC 4.1.99.22). Catalysed by GTP 3',8-cyclase: moaA (MI149_24815).
Step 2: (8S)-3',8-Cyclo-7,8-dihydroguanosine 5'-triphosphate <=> Precursor Z. (8S)-3',8-Cyclo-7,8-dihydroguanosine 5'-triphosphate + H2O <=> Precursor Z + Diphosphate (R11372, EC 4.6.1.17). Catalysed by cyclic pyranopterin monophosphate synthase: moaC (MI149_24840).
Step 3: Precursor Z <=> Molybdopterin. Precursor Z + 2 Thiocarboxy-[sulfur-carrier protein] <=> Molybdopterin + 2 Sulfur-carrier protein (R09395, EC 2.8.1.12). Catalysed by molybdopterin synthase catalytic subunit: MI149_24830.
Step 4: Molybdopterin <=> Adenylated molybdopterin. Reaction R09726. No gene is listed for this step.
Step 5: Adenylated molybdopterin <=> Molybdoenzyme molybdenum cofactor. Adenylated molybdopterin + Molybdate <=> Molybdoenzyme molybdenum cofactor + AMP + H2O (R09735, EC 2.10.1.1). Catalysed by molybdopterin molybdotransferase: MI149_03830, MI149_23955.

Phenylalanine biosynthesis, chorismate => phenylpyruvate => phenylalanine (module M00024, partly present)
Step 1: Chorismate <=> Prephenate (R01715, EC 5.4.99.5). Catalysed by chorismate mutase: MI149_16645, MI149_24155.
Step 2: Prephenate <=> Phenylpyruvate. Prephenate <=> Phenylpyruvate + H2O + CO2 (R01373, EC 4.2.1.51, 4.2.1.91). Catalysed by cyclohexadienyl dehydratase: MI149_16130; prephenate dehydratase: pheA (MI149_28120).
Step 3: Phenylpyruvate <=> L-Phenylalanine. L-Phenylalanine + 2-Oxoglutarate <=> Phenylpyruvate + L-Glutamate (R00694, EC 2.6.1.9). Catalysed by histidinol-phosphate aminotransferase: MI149_06095, MI149_14640, hisC.

Tyrosine biosynthesis, chorismate => HPP => tyrosine (module M00025, partly present)
Step 1: Chorismate <=> Prephenate. Reaction R01715 (MI149_16645, MI149_24155), as in step 1 of module M00024.
Step 2: Prephenate <=> 3-(4-Hydroxyphenyl)pyruvate. Prephenate + NAD+ <=> 3-(4-Hydroxyphenyl)pyruvate + CO2 + NADH + H+ (R01728, EC 1.3.1.12). Catalysed by prephenate dehydrogenase: MI149_27605.
Step 3: 3-(4-Hydroxyphenyl)pyruvate <=> L-Tyrosine. L-Tyrosine + 2-Oxoglutarate <=> 3-(4-Hydroxyphenyl)pyruvate + L-Glutamate (R00734, EC 2.6.1.9). Catalysed by histidinol-phosphate aminotransferase: MI149_06095, MI149_14640, hisC.

ADP-LDmanHep biosynthesis, sedoheptulose-7P => ADP-LDmanHep (module M00064, partly present)
Step 1: Sedoheptulose 7-phosphate <=> D-glycero-beta-D-manno-Heptose 7-phosphate (R05645, EC 5.3.1.28). Catalysed by D-sedoheptulose 7-phosphate isomerase: MI149_08155.
Step 2: D-glycero-beta-D-manno-Heptose 7-phosphate <=> D-glycero-beta-D-manno-Heptose 1,7-bisphosphate. ATP + D-glycero-beta-D-manno-Heptose 7-phosphate <=> ADP + D-glycero-beta-D-manno-Heptose 1,7-bisphosphate (R05646, EC 2.7.1.167). Catalysed by D-beta-D-heptose 7-phosphate kinase / D-beta-D-heptose 1-phosphate adenosyltransferase: MI149_08160.
Step 3: D-glycero-beta-D-manno-Heptose 1,7-bisphosphate <=> D-glycero-beta-D-manno-Heptose 1-phosphate. Reaction R05647. No gene is listed for this step.
Step 4: D-glycero-beta-D-manno-Heptose 1-phosphate <=> ADP-D-glycero-beta-D-manno-heptose. ATP + D-glycero-beta-D-manno-Heptose 1-phosphate <=> Diphosphate + ADP-D-glycero-beta-D-manno-heptose (R05644, EC 2.7.7.70). Catalysed by D-beta-D-heptose 7-phosphate kinase / D-beta-D-heptose 1-phosphate adenosyltransferase: MI149_08160.
Step 5: ADP-D-glycero-beta-D-manno-heptose <=> ADP-L-glycero-beta-D-manno-heptose. Reaction R05176. No gene is listed for this step.

C1-unit interconversion, prokaryotes (module M00140, partly present)
Step 1: Tetrahydrofolate <=> 5,10-Methylenetetrahydrofolate. 5,10-Methylenetetrahydrofolate + Glycine + H2O <=> Tetrahydrofolate + L-Serine (R00945, EC 2.1.2.1). Catalysed by glycine hydroxymethyltransferase: MI149_06635.
Step 2: 5,10-Methylenetetrahydrofolate <=> 5,10-Methenyltetrahydrofolate. 5,10-Methylenetetrahydrofolate + NADP+ <=> 5,10-Methenyltetrahydrofolate + NADPH (R01220, EC 1.5.1.5). Catalysed by methylenetetrahydrofolate dehydrogenase (NADP+) / methenyltetrahydrofolate cyclohydrolase: MI149_07705.
Step 3: 5,10-Methenyltetrahydrofolate <=> 10-Formyltetrahydrofolate. 5,10-Methenyltetrahydrofolate + H2O <=> 10-Formyltetrahydrofolate + H+ (R01655, EC 3.5.4.9). Catalysed by methylenetetrahydrofolate dehydrogenase (NADP+) / methenyltetrahydrofolate cyclohydrolase: MI149_07705.
Step 4: 10-Formyltetrahydrofolate <=> Tetrahydrofolate. Reaction R00943. No gene is listed for this step.

Isoleucine biosynthesis, pyruvate => 2-oxobutanoate (module M00535, partly present)
Step 1: Pyruvate <=> (R)-2-Methylmalate. Reaction R07399. No gene is listed for this step.
Step 2: (R)-2-Methylmalate <=> 2-Methylmaleate. (R)-2-Methylmalate <=> 2-Methylmaleate + H2O (R03896, EC 4.2.1.35). Catalysed by 3-isopropylmalate/(R)-2-methylmalate dehydratase large subunit: leuC; 3-isopropylmalate/(R)-2-methylmalate dehydratase small subunit: leuD.
Step 3: 2-Methylmaleate <=> D-erythro-3-Methylmalate. 2-Methylmaleate + H2O <=> D-erythro-3-Methylmalate (R03898, EC 4.2.1.35). Catalysed by 3-isopropylmalate/(R)-2-methylmalate dehydratase large subunit: leuC; 3-isopropylmalate/(R)-2-methylmalate dehydratase small subunit: leuD.
Step 4: D-erythro-3-Methylmalate <=> 2-Oxobutanoate. 2-Oxobutanoate + CO2 + NADH + H+ <=> D-erythro-3-Methylmalate + NAD+ (R00994, EC 1.1.1.85). Catalysed by 3-isopropylmalate dehydrogenase: MI149_10945.

Guanine ribonucleotide degradation, GMP => Urate (module M00959, partly present)
Step 1: GMP <=> Guanosine. GMP + H2O <=> Guanosine + Orthophosphate (R01227, EC 3.1.3.5). Catalysed by 5'-nucleotidase: MI149_24720; 5'-nucleotidase: MI149_11325.
Step 2: Guanosine <=> Guanine. Guanosine + Orthophosphate <=> Guanine + alpha-D-Ribose 1-phosphate (R02147, EC 2.4.2.1). Catalysed by purine-nucleoside phosphorylase: MI149_07960; purine-nucleoside/S-methyl-5'-thioadenosine phosphorylase / adenosine deaminase: pgeF.
Step 3: Guanine <=> Xanthine. Reaction R01676. No gene is listed for this step.
Step 4: Xanthine <=> Urate. Reaction R02103 (MI149_18100, MI149_18090, MI149_18095), as in step 7 of module M00958.

Thiamine salvage pathway, HMP/HET => TMP (module M00899, partly present)
Step 1: 5-(2-Hydroxyethyl)-4-methylthiazole <=> 4-Methyl-5-(2-phosphooxyethyl)thiazole. Reaction R04448. No gene is listed for this step.
Step 2: New starting compound: 4-Amino-5-hydroxymethyl-2-methylpyrimidine <=> 4-Amino-2-methyl-5-(phosphooxymethyl)pyrimidine. ATP + 4-Amino-5-hydroxymethyl-2-methylpyrimidine <=> ADP + 4-Amino-2-methyl-5-(phosphooxymethyl)pyrimidine (R03471, EC 2.7.1.49). Catalysed by hydroxymethylpyrimidine/phosphomethylpyrimidine kinase: thiD.
Step 3: 4-Amino-2-methyl-5-(phosphooxymethyl)pyrimidine <=> 4-Amino-5-hydroxymethyl-2-methylpyrimidine diphosphate. Reaction R04509 (thiD), as in step 7 of module M00895.
Step 4: 4-Amino-5-hydroxymethyl-2-methylpyrimidine diphosphate + 4-Methyl-5-(2-phosphooxyethyl)thiazole <=> Thiamin monophosphate. 4-Amino-5-hydroxymethyl-2-methylpyrimidine diphosphate + 4-Methyl-5-(2-phosphooxyethyl)thiazole <=> Diphosphate + Thiamin monophosphate (R03223, EC 2.5.1.3). Catalysed by thiamine-phosphate pyrophosphorylase: thiE.

GABA biosynthesis, eukaryotes, putrescine => GABA (module M00135, partly present)
Step 1: Putrescine <=> N-Acetylputrescine. Reaction R01156. No gene is listed for this step.
Step 2: N-Acetylputrescine <=> N4-Acetylaminobutanal. N-Acetylputrescine + H2O + Oxygen <=> N4-Acetylaminobutanal + Ammonia + Hydrogen peroxide (R04025, EC 1.4.3.4). Catalysed by monoamine oxidase: MI149_09170, MI149_20720, MI149_27525.
Step 3: N4-Acetylaminobutanal <=> 4-Acetamidobutanoate. N4-Acetylaminobutanal + NAD+ + H2O <=> 4-Acetamidobutanoate + NADH + H+ (R05050, EC 1.2.1.3). Catalysed by aldehyde dehydrogenase (NAD+): MI149_01480, MI149_02045, MI149_15460, MI149_16915, MI149_17410, MI149_19345, MI149_21760, MI149_22020, MI149_23730, MI149_25050, MI149_25725.
Step 4: 4-Acetamidobutanoate <=> 4-Aminobutanoate. Reaction R01987. No gene is listed for this step.

Phthalate degradation, phthalate => protocatechuate (module M00636, partly present)
Step 1: Phthalate <=> Phthalate 3,4-cis-dihydrodiol. Phthalate + Oxygen + NADH + H+ <=> Phthalate 3,4-cis-dihydrodiol + NAD+ (R09227, EC 1.14.12.-). Catalysed by phthalate 3,4-dioxygenase subunit alpha: MI149_00600; phthalate 3,4-dioxygenase subunit beta: MI149_00605; phthalate 3,4-dioxygenase ferredoxin reductase component: MI149_00625.
Step 2: Phthalate 3,4-cis-dihydrodiol <=> 3,4-Dihydroxyphthalate. Phthalate 3,4-cis-dihydrodiol + NAD+ <=> 3,4-Dihydroxyphthalate + NADH + H+ (R09228, EC 1.3.1.-). Catalysed by phthalate 3,4-cis-dihydrodiol dehydrogenase: hcaB (MI149_00615).
Step 3: 3,4-Dihydroxyphthalate <=> 3,4-Dihydroxybenzoate. Reaction R01634. No gene is listed for this step.

Glycogen degradation, glycogen => glucose-6P (module M00855, partly present)
Step 1: Starch <=> D-Glucose 1-phosphate. Starch + Orthophosphate <=> Amylose + D-Glucose 1-phosphate (R02111, EC 2.4.1.1). Catalysed by glycogen phosphorylase: MI149_16200, MI149_22200; 4-alpha-glucanotransferase: malQ (MI149_17215), malQ (MI149_23200).
Step 2: D-Glucose 1-phosphate <=> D-Glucose 6-phosphate (R08639, EC 5.4.2.2). Catalysed by phosphoglucomutase: pgm.

Further reactions
* Obtusifoliol <=> 4alpha-Methyl-5alpha-ergosta-8,14,24(28)-trien-3beta-ol. Obtusifoliol + 3 [Reduced NADPH---hemoprotein reductase] + 3 Oxygen <=> 4alpha-Methyl-5alpha-ergosta-8,14,24(28)-trien-3beta-ol + Formate + 3 [Oxidized NADPH---hemoprotein reductase] + 4 H2O (R05731, EC 1.14.14.154). Catalysed by sterol 14alpha-demethylase: MI149_25745.
* 3-Hydroxypropionyl-CoA <=> Propenoyl-CoA. 3-Hydroxypropionyl-CoA <=> Propenoyl-CoA + H2O (R03045, EC 4.2.1.17). Catalysed by enoyl-CoA hydratase: MI149_06505, MI149_09540, MI149_14185, MI149_21150; 3-hydroxyacyl-CoA dehydrogenase / enoyl-CoA hydratase / 3-hydroxybutyryl-CoA epimerase: MI149_24885.
* Propenoyl-CoA <=> Propanoyl-CoA. Propanoyl-CoA + NADP+ <=> Propenoyl-CoA + NADPH + H+ (R00919, EC 1.3.1.-). Catalysed by acrylyl-CoA reductase (NADPH): MI149_10590.
* 2-Methylfumaryl-CoA <=> 3-Methylfumaryl-CoA (R09283, EC 5.4.1.3). Catalysed by 2-methylfumaryl-CoA isomerase: MI149_01185.
* Lanosterol <=> 4,4-Dimethyl-5alpha-cholesta-8,14,24-trien-3beta-ol. Lanosterol + 3 [Reduced NADPH---hemoprotein reductase] + 3 Oxygen <=> 4,4-Dimethyl-5alpha-cholesta-8,14,24-trien-3beta-ol + Formate + 3 [Oxidized NADPH---hemoprotein reductase] + 4 H2O (R05640, EC 1.14.14.154). Catalysed by sterol 14alpha-demethylase: MI149_25745.
* 2-Hydroxymuconate <=> gamma-Oxalocrotonate (R03966, EC 5.3.2.6). Catalysed by 4-oxalocrotonate tautomerase: MI149_19555.
* 2-Hydroxy-5-methyl-cis,cis-muconate <=> 2-Oxo-5-methyl-cis-muconate (R05389, EC 5.3.2.6). Catalysed by 4-oxalocrotonate tautomerase: MI149_19555.
* OPC8-CoA <=> trans-2-Enoyl-OPC8-CoA. OPC8-CoA + FAD <=> trans-2-Enoyl-OPC8-CoA + FADH2 (R07888, EC 1.3.3.6). Catalysed by acyl-CoA oxidase: MI149_19935.
* 3-Oxo-OPC8-CoA <=> OPC6-CoA. OPC6-CoA + Acetyl-CoA <=> CoA + 3-Oxo-OPC8-CoA (R07891, EC 2.3.1.16). Catalysed by acetyl-CoA acyltransferase: MI149_06435, MI149_06900, MI149_13495, MI149_15980, MI149_21880, MI149_21945.
* OPC6-CoA <=> trans-2-Enoyl-OPC6-CoA. OPC6-CoA + FAD <=> trans-2-Enoyl-OPC6-CoA + FADH2 (R07892, EC 1.3.3.6). Catalysed by acyl-CoA oxidase: MI149_19935.
* 3-Oxo-OPC6-CoA <=> OPC4-CoA. OPC4-CoA + Acetyl-CoA <=> CoA + 3-Oxo-OPC6-CoA (R07895, EC 2.3.1.16). Catalysed by acetyl-CoA acyltransferase: MI149_06435, MI149_06900, MI149_13495, MI149_15980, MI149_21880, MI149_21945.
* OPC4-CoA <=> trans-2-Enoyl-OPC4-CoA. OPC4-CoA + FAD <=> trans-2-Enoyl-OPC4-CoA + FADH2 (R07896, EC 1.3.3.6). Catalysed by acyl-CoA oxidase: MI149_19935.
* 3-Oxo-OPC4-CoA <=> (+)-7-Isojasmonic acid CoA. (+)-7-Isojasmonic acid CoA + Acetyl-CoA <=> CoA + 3-Oxo-OPC4-CoA (R07899, EC 2.3.1.16). Catalysed by acetyl-CoA acyltransferase: MI149_06435, MI149_06900, MI149_13495, MI149_15980, MI149_21880, MI149_21945.
* (2S)-Ethylmalonyl-CoA <=> (2R)-Ethylmalonyl-CoA (R09979, EC 5.1.99.1). Catalysed by methylmalonyl-CoA/ethylmalonyl-CoA epimerase: mce.
* 2-Oxoglutarate <=> L-Glutamate. L-Glutamate + NADP+ + H2O <=> 2-Oxoglutarate + Ammonia + NADPH + H+ (R00248, EC 1.4.1.13). Catalysed by glutamate synthase (NADPH) large chain: gltB (MI149_18465), gltB (MI149_28280); glutamate synthase (NADPH) small chain: MI149_18460, MI149_28275.
* 5'-Methylthioadenosine <=> 5-Methylthio-D-ribose. 5'-Methylthioadenosine + H2O <=> Adenine + 5-Methylthio-D-ribose (R01401, EC 3.2.2.9). Catalysed by adenosylhomocysteine nucleosidase: MI149_28540.
